Heme synthesis in Enterobacter nov ERR2221354
Subsystem of AGORA2 Enterobacter nov ERR2221354, a genome-scale metabolic model of Enterobacter nov ERR2221354, version 2.01. It holds 9 reactions and 8 genes.

1. Ferrochelatase, Cytosol
   Fe2+ + Protoporphyrin => 2 H+ + Protoheme  (cytosol)
   Genes: ERR2221354.contigs.RAST.CDS.4193

2. Heme O synthase, EC 2.5.1.-
   Farnesyl diphosphate + H2O + Protoheme => Heme O + Diphosphate  (cytosol)
   Genes: ERR2221354.contigs.RAST.CDS.4129

3. glutamate-1-semialdehyde aminotransferase, EC 5.4.3.8
   L-Glutamate 1-semialdehyde <=> 5-Amino-4-oxopentanoate  (cytosol)
   Genes: ERR2221354.contigs.RAST.CDS.804

4. Porphobilinogen Synthase, EC 4.2.1.24
   2 5-Amino-4-oxopentanoate => 2 H2O + H+ + Porphobilinogen  (cytosol)
   Genes: ERR2221354.contigs.RAST.CDS.2919

5. Hydroxymethylbilane Synthase, EC 2.5.1.61, 4.3.1.8
   H2O + 4 Porphobilinogen => Hydroxymethylbilane + 4 Ammonium  (cytosol)
   Genes: ERR2221354.contigs.RAST.CDS.711

6. Uroporphyrinogen-Iii Synthase, EC 4.2.1.75
   Hydroxymethylbilane => H2O + Uroporphyrinogen III  (cytosol)
   Genes: ERR2221354.contigs.RAST.CDS.710

7. Uroporphyrinogen Decarboxylase (Uroporphyrinogen Iii), EC 4.1.1.37
   4 H+ + Uroporphyrinogen III => 4 CO2 + Coproporphyrinogen III  (cytosol)
   Genes: ERR2221354.contigs.RAST.CDS.861

8. Coproporphyrinogen Oxidase (O2 Required), EC 1.3.3.3
   Coproporphyrinogen III + 2 H+ + O2 => 2 CO2 + 2 H2O + Protoporphyrinogen IX  (cytosol)
   Genes: ERR2221354.contigs.RAST.CDS.3504

9. uroporphyrinogen decarboxylase (uroporphyrinogen I), EC 4.1.1.37
   UroporphyrinogenI + 4 H+ => 4 CO2 + Coproporphyrinogen I  (cytosol)
   Genes: ERR2221354.contigs.RAST.CDS.861